One subsystem of Path2Models BMID000000141460, a genome-scale metabolic model of Methanobacterium sp. (strain SWAN-1): 25 reactions and 43 genes.
The model assigns no subsystems; reactions are grouped by the KEGG pathway of their KEGG reaction, so a group may be only a fragment of its pathway. Arrows are two-way because the pipeline did not curate directions.

- D-fructofuranose 1,6-bisphosphate(4-) <-> D-glyceraldehyde 3-phosphate + glycerone phosphate in the intracellular. D-fructose-1,6-bisphosphate D-glyceraldehyde-3-phosphate-lyase (glycerone-phosphate-forming) (EC 4.1.2.13), encoded by MSWAN_RS04535 [MSWAN_0907] or fbp [MSWAN_1783] or MetaCyc_GHW8_933_MONOMER.
- glycerone phosphate <-> D-glyceraldehyde 3-phosphate in the intracellular. D-glyceraldehyde-3-phosphate aldose-ketose-isomerase (EC 5.3.1.1), encoded by tpiA [MSWAN_0227] or MetaCyc_GHW8_229_MONOMER.
- H(+) + NADH(2-) + 3-phosphonato-D-glyceroyl phosphate(4-) <-> D-glyceraldehyde 3-phosphate + NAD(+) + phosphate in the intracellular. D-glyceraldehyde-3-phosphate:NAD+ oxidoreductase (phosphorylating) (EC 1.2.1.12, 1.2.1.13, 1.2.1.59), encoded by MSWAN_RS01350 [MSWAN_0266].
- H(+) + 3-phosphonato-D-glyceroyl phosphate(4-) + NADPH <-> NADP(+) + D-glyceraldehyde 3-phosphate + phosphate in the intracellular. D-glyceraldehyde-3-phosphate:NADP+ oxidoreductase (phosphorylating) (EC 1.2.1.13, 1.2.1.59), encoded by MSWAN_RS01350 [MSWAN_0266] or MetaCyc_GHW8_274_MONOMER.
- 2 H(+) + 3-phospho-D-glycerate + 2 reduced ferredoxin <-> 2 oxidized ferredoxin + H2O + D-glyceraldehyde 3-phosphate in the intracellular. D-glyceraldehyde-3-phosphate:ferredoxin oxidoreductase (EC 1.2.7.5, 1.2.7.6), no gene assigned.
- H(+) + CO(2) + reduced ferredoxin + acetyl-CoA(4-) <-> CoA + oxidized ferredoxin + pyruvate in the intracellular. pyruvate:ferredoxin 2-oxidoreductase (CoA-acetylating) (EC 1.2.7.-, 1.2.7.1), encoded by porC [MSWAN_1905] or porD [MSWAN_1906] or porA [MSWAN_1907] or porB [MSWAN_1908] or MSWAN_RS02940 [MSWAN_0587] or MetaCyc_GHW8_191_MONOMER or MetaCyc_GHW8_1944_MONOMER or MetaCyc_GHW8_1943_MONOMER or MetaCyc_GHW8_1945_MONOMER or MetaCyc_GHW8_1946_MONOMER.
- H(+) + H(+) + pyruvate + Thiamine diphosphate <-> CO(2) + 2-Hydroxyethyl-ThPP in the intracellular. pyruvate:thiamin diphosphate acetaldehydetransferase (decarboxylating) (EC 1.2.4.1, 2.2.1.6, 4.1.1.1), encoded by MSWAN_RS09055 [MSWAN_1836] or ilvN [MSWAN_2434] or MSWAN_RS12090 [MSWAN_2435] or MSWAN_RS02940 [MSWAN_0587] or porC [MSWAN_1905] or porD [MSWAN_1906] or porA [MSWAN_1907] or porB [MSWAN_1908].
- H(+) + [Dihydrolipoyllysine-residue acetyltransferase] S-acetyldihydrolipoyllysine + Thiamine diphosphate <-> 2-Hydroxyethyl-ThPP + Enzyme N6-(lipoyl)lysine in the intracellular. R03270 (EC 1.2.4.1), encoded by MSWAN_RS02940 [MSWAN_0587] or porC [MSWAN_1905] or porD [MSWAN_1906] or porA [MSWAN_1907] or porB [MSWAN_1908].
- H(+) + NADH(2-) + Enzyme N6-(lipoyl)lysine <-> dihydrolipoylprotein + NAD(+) in the intracellular. enzyme N6-(dihydrolipoyl)lysine:NAD+ oxidoreductase (EC 1.8.1.4), encoded by MSWAN_RS02940 [MSWAN_0587] or MSWAN_RS00940 [MSWAN_0190] or MSWAN_RS00945 [MSWAN_0191] or MSWAN_RS01085 [MSWAN_0219] or MSWAN_RS01090 [MSWAN_0220] or MSWAN_RS01095 [MSWAN_0221] or MSWAN_RS01100 [MSWAN_0222] or porC [MSWAN_1905] or porD [MSWAN_1906] or porA [MSWAN_1907] or porB [MSWAN_1908].
- dihydrolipoylprotein + acetyl-CoA(4-) <-> CoA + [Dihydrolipoyllysine-residue acetyltransferase] S-acetyldihydrolipoyllysine in the intracellular. acetyl-CoA:enzyme N6-(dihydrolipoyl)lysine S-acetyltransferase (EC 2.3.1.12), encoded by MSWAN_RS02940 [MSWAN_0587] or porC [MSWAN_1905] or porD [MSWAN_1906] or porA [MSWAN_1907] or porB [MSWAN_1908].
- H(+) + NADH(2-) + pyruvate <-> (S)-lactate + NAD(+) in the intracellular. (S)-Lactate:NAD+ oxidoreductase (EC 1.1.1.27), encoded by MetaCyc_GHW8_1820_MONOMER.
- H(+) + NADH(2-) + acetaldehyde <-> ethanol + NAD(+) in the intracellular. ethanol:NAD+ oxidoreductase (EC 1.1.1.1, 1.1.1.6, 1.1.1.71, 1.1.1.78), no gene assigned.
- pyruvate + ATP <-> H(+) + ADP + phosphoenolpyruvate in the intracellular. ATP:pyruvate 2-O-phosphotransferase (EC 2.7.1.40), encoded by ndk [MSWAN_1754] or ppsA [MSWAN_2028].
- H2O + phosphoenolpyruvate <-> 2-phospho-D-glycerate in the intracellular. 2-phospho-D-glycerate hydro-lyase (phosphoenolpyruvate-forming) (EC 4.2.1.11), encoded by eno [MSWAN_1431] or MetaCyc_GHW8_1460_MONOMER.
- 3-phospho-D-glycerate <-> 2-phospho-D-glycerate in the intracellular. 2-Phospho-D-glycerate 2,3-phosphomutase (EC 5.4.2.1, 5.4.2.4), encoded by MSWAN_RS01805 [MSWAN_0360] or MSWAN_RS05140 [MSWAN_1028] or MetaCyc_GHW8_368_MONOMER or MetaCyc_GHW8_1056_MONOMER.
- H2O + D-fructofuranose 1,6-bisphosphate(4-) <-> beta-D-fructofuranose 6-phosphate(2-) + phosphate in the intracellular. D-Fructose-1,6-bisphosphate 1-phosphohydrolase (EC 3.1.3.11), encoded by fbp [MSWAN_1783].
- H(+) + D-fructofuranose 1,6-bisphosphate(4-) + ADP <-> ATP + beta-D-fructofuranose 6-phosphate(2-) in the intracellular. ATP:D-fructose-6-phosphate 1-phosphotransferase (EC 2.7.1.11), encoded by fbp [MSWAN_1783].
- H(+) + AMP + D-fructofuranose 1,6-bisphosphate(4-) <-> ADP + beta-D-fructofuranose 6-phosphate(2-) in the intracellular. ADP:D-fructose-6-phosphate 1-phosphotransferase (EC 2.7.1.146), encoded by fbp [MSWAN_1783].
- beta-D-fructofuranose 6-phosphate(2-) <-> beta-D-glucose 6-phosphate(2-) in the intracellular. D-glucose-6-phosphate aldose-ketose-isomerase (EC 5.3.1.9), no gene assigned.
- alpha-D-glucose 6-phosphate(2-) <-> beta-D-glucose 6-phosphate(2-) in the intracellular. alpha-D-Glucose 6-phosphate ketol-isomerase (EC 5.1.3.15, 5.3.1.9), no gene assigned.
- alpha-D-glucose 6-phosphate(2-) <-> alpha-D-glucose 1-phosphate(2-) in the intracellular. alpha-D-Glucose 1-phosphate 1,6-phosphomutase (EC 5.4.2.10, 5.4.2.2, 5.4.2.5, 5.4.2.6, 5.4.2.8), encoded by glmM [MSWAN_0179].
- 3-phosphonato-D-glyceroyl phosphate(4-) + ADP <-> 3-phospho-D-glycerate + ATP in the intracellular. ATP:3-phospho-D-glycerate 1-phosphotransferase (EC 2.7.2.3), encoded by MSWAN_RS01130 [MSWAN_0228] or MetaCyc_GHW8_230_MONOMER.
- beta-D-glucose <-> alpha-D-glucose in the intracellular. D-glucose 1-epimerase (EC 5.1.3.3), no gene assigned.
- diphosphate(3-) + AMP + acetyl-CoA(4-) <-> CoA + acetate + ATP in the intracellular. Acetate:CoA ligase (AMP-forming) (EC 6.2.1.1), encoded by MSWAN_RS00920 [MSWAN_0186] or acs [MSWAN_0738] or acs [MSWAN_1837] or MetaCyc_GHW8_1969_MONOMER or MetaCyc_GHW8_754_MONOMER or MetaCyc_GHW8_1871_MONOMER.
- CoA + acetate + ATP <-> acetyl-CoA(4-) + ADP + phosphate in the intracellular. Acetate:CoA ligase (ADP-forming) (EC 6.2.1.13), encoded by MSWAN_RS00920 [MSWAN_0186] or acs [MSWAN_0738] or acs [MSWAN_1837] or MetaCyc_GHW8_1969_MONOMER.

Subsystem: Glycolysis / Gluconeogenesis